One subsystem of Path2Models BMID000000140787, a genome-scale metabolic model of Dyadobacter fermentans (strain ATCC 700827 / DSM 18053 / NS114): 5 reactions and 4 genes.
The model assigns no subsystems; reactions are grouped by the KEGG pathway of their KEGG reaction, so a group may be only a fragment of its pathway. Arrows are two-way because the pipeline did not curate directions.

1. 4-Nitrophenyl phosphate phosphohydrolase, EC 3.1.3.1, 3.1.3.2, 3.1.3.41
   H2O + 4-nitrophenyl phosphate <=> H(+) + 4-nitrophenolate + phosphate  (intracellular)
   Genes: Dfer_1383

2. R05548, EC 3.1.8.1
   H2O + paraoxon <=> 2 H(+) + diethylphosphate + 4-nitrophenolate  (intracellular)
   Genes: MetaCyc_GI24_5668_MONOMER

3. R05486
   H2O + diethylthiophosphate <=> H(+) + diethylphosphate + hydrogen sulfide  (intracellular)

4. R05421, EC 3.1.8.1
   H2O + parathion <=> 2 H(+) + diethylthiophosphate + 4-nitrophenolate  (intracellular)
   Genes: MetaCyc_GI24_5668_MONOMER

5. (S)-3-Hydroxybutanoyl-CoA hydro-lyase, EC 4.2.1.-, 4.2.1.116, 4.2.1.17, 4.2.1.55
   H2O + crotonoyl-CoA(4-) <=> (S)-3-hydroxybutanoyl-CoA(4-)  (intracellular)
   Genes: MetaCyc_GI24_4255_MONOMER or MetaCyc_GI24_4471_MONOMER

Subsystem: Aminobenzoate degradation